Urea cycle in Sutterella wadsworthensis 3_1_45B
Subsystem of AGORA 1.03 Sutterella wadsworthensis 3_1_45B, a genome-scale metabolic model of Sutterella wadsworthensis 3_1_45B. It holds 6 reactions and 6 genes.

reaction | equation | compartment | EC | gene rule | PMID
ACGS: N-acetylglutamate synthase | Acetyl-CoA + L-glutamate(1-) => N-acetyl-L-glutamate(2-) + CoA + H+ | cytosol | 2.3.1.1 | 742821.3.peg.1449 | -
ACODAr: Acetylornithine deacetylase, reversible | N(2)-acetyl-L-ornithine + H2O <=> acetate + Ornithine | cytosol | - | 742821.3.peg.2172 | -
OCBT: ornithine carbamoyltransferase | Carbamoyl phosphate + Ornithine <=> L-citrulline + H+ + phosphate | cytosol | 2.1.3.3 | 742821.3.peg.1937 | -
ORNDC: Ornithine Decarboxylase | H+ + Ornithine => CO2 + Putrescine | cytosol | 4.1.1.17 | 742821.3.peg.2157 or 742821.3.peg.754 | -
AGPR: N-acetyl-g-glutamyl-phosphate reductase | 2-acetamido-5-oxopentanoate + NADP+ + phosphate <=> N-acetyl-L-gamma-glutamyl phosphate(3-) + H+ + NADPH | cytosol | 1.2.1.38 | 742821.3.peg.932 | -
G5SADs: L-Glutamate 5-Semialdehyde Dehydratase (Spontaneous) | L-Glutamate 5-semialdehyde => 1-Pyrroline-5-carboxylate + H2O + H+ | cytosol | - | - | -

Genes: 742821.3.peg.1449, 742821.3.peg.2172, 742821.3.peg.932, 742821.3.peg.1937, 742821.3.peg.2157, 742821.3.peg.754